Folate Biosynthesis in Thermus thermophilus HB8
Subsystem of Thermus thermophilus HB8 SEED model (ModelSEED/ProjectNotebooks), a genome-scale metabolic model of Thermus thermophilus HB8. It holds 19 reactions and 12 genes.

1. chorismate:L-glutamine aminotransferase (rxn01257), EC 2.6.1.85
   L-Glutamine + Chorismate ⇌ L-Glutamate + ADC  (cytosol)
   Genes: (peg.1319) or (peg.533)

2. Tetrahydrofolate:L-glutamate gamma-ligase (ADP-forming) (rxn00689), EC 6.3.2.17
   ATP + L-Glutamate + Tetrahydrofolate → ADP + Phosphate + H+ + THF-L-glutamate  (cytosol)
   Genes: (peg.1619) or (peg.374)

3. 7,8-dihydropteroate:L-glutamate ligase (ADP-forming) (rxn01603), EC 6.3.2.12
   ATP + L-Glutamate + Dihydropteroate → ADP + Phosphate + H+ + Dihydrofolate  (cytosol)
   Genes: (peg.1619) or (peg.374)

4. 4-amino-4-deoxychorismate pyruvate-lyase (rxn03841), EC 4.1.3.38
   ADC → Pyruvate + H+ + ABEE  (cytosol)
   Genes: peg.534

5. 2-Amino-4-hydroxy-6-hydroxymethyl-7,8-dihydropteridine:4- (rxn02200), EC 2.5.1.15
   ABEE + 6-hydroxymethyl dihydropterin ⇌ H2O + Dihydropteroate  (cytosol)
   Genes: peg.222

6. 2-Amino-4-hydroxy-6-hydroxymethyl-7,8-dihydropteridine- (rxn02201), EC 2.5.1.15
   ABEE + 2-Amino-4-hydroxy-6-hydroxymethyl-7-8-dihydropteridinediphosphate → PPi + Dihydropteroate  (cytosol)
   Genes: peg.222

7. 2'-Deoxyinosine-5'-triphosphate pyrophosphohydrolase (rxn02518), EC 3.6.1.19
   H2O + dITP → PPi + dIMP  (cytosol)
   Genes: peg.1693

8. Uridine triphosphate pyrophosphohydrolase (rxn00463), EC 3.6.1.8
   H2O + UTP → PPi + UMP  (cytosol)
   Genes: peg.1693

9. dUTP nucleotidohydrolase (rxn01519), EC 3.6.1.19
   H2O + dUTP → PPi + dUMP  (cytosol)
   Genes: peg.1693

10. 2'-Deoxyguanosine 5'-triphosphate pyrophosphohydrolase (rxn01351), EC 3.6.1.19
   H2O + dGTP → PPi + dGMP  (cytosol)
   Genes: peg.1693

11. 5,10-Methylenetetrahydrofolate:glycine hydroxymethyltransferase (rxn00692), EC 2.1.2.1
   H2O + Glycine + 5-10-Methylenetetrahydrofolate ⇌ L-Serine + Tetrahydrofolate  (cytosol)
   Genes: peg.1836

12. XTP pyrophosphohydrolase (rxn01962), EC 3.6.1.19
   H2O + XTP → PPi + XMP  (cytosol)
   Genes: peg.1693

13. 5,10-methylenetetrahydrofolate:NADP+ oxidoreductase (rxn00907), EC 1.5.1.5
   NADP + 5-10-Methylenetetrahydrofolate ⇌ NADPH + 5-10-Methenyltetrahydrofolate  (cytosol)
   Genes: peg.1289

14. Guanosine 5'-triphosphate pyrophosphohydrolase (rxn00301), EC 3.6.1.8
   H2O + GTP → PPi + GMP  (cytosol)
   Genes: peg.1693

15. Inosine 5'-triphosphate pyrophosphohydrolase (rxn00514), EC 3.6.1.8
   H2O + ITP → PPi + IMP  (cytosol)
   Genes: peg.1693

16. Dihydroneopterin triphosphate pyrophosphatase (rxn03173), EC 3.6.1.-
   H2O + 7,8-Dihydroneopterin 3'-triphosphate → PPi + Dihydroneopterin phosphate  (cytosol)
   Genes: peg.543

17. Dihydroneopterin monophosphate dephosphorylase (rxn03168), EC 3.6.1.-
   H2O + Dihydroneopterin phosphate → Phosphate + H+ + Dihydroneopterin  (cytosol)
   Genes: peg.543

18. 2-Amino-4-hydroxy-6-(D-erythro-1,2,3-trihydroxypropyl)-7,8- (rxn02504), EC 4.1.2.25
   Dihydroneopterin ⇌ Glycolaldehyde + 6-hydroxymethyl dihydropterin  (cytosol)
   Genes: peg.221

19. ATP:2-amino-4-hydroxy-6-hydroxymethyl-7,8-dihydropteridine (rxn02503), EC 2.7.6.3
   ATP + 6-hydroxymethyl dihydropterin ⇌ AMP + 2-Amino-4-hydroxy-6-hydroxymethyl-7-8-dihydropteridinediphosphate  (cytosol)
   Genes: peg.1021